# Cardiolipin Biosynthesis CL(10:0/15:1(11Z)/15:1(11Z)/26:1(11Z)) (PW004911)

Organism: Saccharomyces cerevisiae S288C
Source: YMDB

## Reactions of these enzymes among the pathway's metabolites
1. PA(10:0/15:1(11Z)) + Hydrogen Ion + Cytidine triphosphate => Pyrophosphate + CDP-DG(10:0/15:1(11Z)); enzyme: Phosphatidate cytidylyltransferase (CDS1), Phosphatidate cytidylyltransferase, mitochondrial (TAM41)
2. CDP-DG(10:0/15:1(11Z)) + Glycerol 3-phosphate => PGP(16:0/16:0) + Hydrogen Ion + Cytidine monophosphate; enzyme: CDP-diacylglycerol--glycerol-3-phosphate 3-phosphatidyltransferase (PGS1)
3. PGP(16:0/16:0) + water => phosphate + PG(16:0/16:0); enzyme: Phosphatidylglycerophosphatase GEP4, mitochondrial (GEP4)
4. PG(16:0/16:0) + CDP-DG(15:1(11Z)/26:1(11Z)) => Cytidine monophosphate + Hydrogen Ion + CL(10:0/15:1(11Z)/15:1(11Z)/26:1(11Z)); enzyme: Cardiolipin synthase (CRD1)
5. CL(10:0/15:1(11Z)/15:1(11Z)/26:1(11Z)) => 1-MLCL(0:0/16:0/16:0/16:0); enzyme: Cld1p (N1P9W4)
6. 2-MLCL(16:0/16:0/16:0/0:0) => CL(10:0/15:1(11Z)/15:1(11Z)/26:1(11Z)); enzyme: Taz1p (N1NWI7)

## Proteins
Probable 1-acyl-sn-glycerol-3-phosphate acyltransferase (SLC1, YDL052C, P33333); Glycerol-3-phosphate O-acyltransferase 1 (GPT1, YBL011W, P32784); Glycerol-3-phosphate O-acyltransferase 2 (GPT2, YKR067W, P36148); Lysophospholipid acyltransferase (ALE1, YOR175C, Q08548); CDP-diacylglycerol--glycerol-3-phosphate 3-phosphatidyltransferase (PGS1, YCL004W, P25578); Phosphatidate cytidylyltransferase (CDS1, YBR029C, P38221); Cardiolipin synthase (CRD1, YDL142C, Q07560); Lipase 5 (TGL5, YOR081C, Q12043); Lipase 4 (TGL4, YKR089C, P36165); Phosphatidylglycerophosphatase GEP4, mitochondrial (GEP4, YHR100C, P38812); Taz1p (N1NWI7); Cld1p (N1P9W4); Mitochondrial distribution and morphology protein 35 (MDM35, YKL053C-A, O60200); Mitochondrial distribution and morphology protein 10 (MDM10, YAL010C, P18409); Maintenance of mitochondrial morphology protein 1 (MMM1, YLL006W, P41800); Mitochondrial distribution and morphology protein 34 (MDM34, YGL219C, P53083); Phosphatidate cytidylyltransferase, mitochondrial (TAM41, YGR046W, P53230); Protein UPS1, mitochondrial (UPS1, YLR193C, Q05776); Lysophosphatidic acid:oleoyl-CoA acyltransferase 1 (LOA1, YPR139C, Q06508); Mitochondrial distribution and morphology protein 12 (MDM12, YOL009C, Q92328)

## Metabolites
Coenzyme A; Glycerol 3-phosphate; Pyrophosphate; LPA(16:0/0:0); Cytidine triphosphate; Palmityl-CoA; Dihydroxyacetone phosphate; Cytidine monophosphate; NADPH; NADP; hexadec-2-enoyl-CoA; palmitoyl-CoA; hydron; water; phosphate; PA(16:0/16:1(9Z)); CL(10:0/15:1(11Z)/15:1(11Z)/26:1(11Z)); 1-MLCL(0:0/16:0/16:0/16:0); 2-MLCL(16:0/16:0/16:0/0:0); CDP-DG(10:0/15:1(11Z)); CDP-DG(15:1(11Z)/26:1(11Z)); PA(10:0/15:1(11Z)); PGP(16:0/16:0); PG(16:0/16:0); Glycerone phosphate